# Triacylglycerol Degradation TG(18:3(6Z,9Z,12Z)/18:3(9Z,12Z,15Z)/22:1(13Z)) (SMP0013271, PW014135)

Organism: Arabidopsis thaliana
Category: Metabolite Pathway / Metabolic

## Description
In higher plants, the primary seed storage reserve is triacylglycerol rather than carbohydrates. Thus, triacylglycerol degradation is an important pathway from which plants obtain energy for growth. First, triacylglycerol lipase, an enzyme localized to the oil body (storage vacuole) membrane, catalyzes the conversion of a triglyceride into a 1,2-diglyceride. Second, the predicted enzyme diglyceride lipase (coloured orange in the image) is theorized to catalyze the conversion of a 1,2-diglyceride iinto a 2-acylglycerol. Third, a 2-acylglycerol is spontaneously converted into a 1-monoglyceride. Fourth, acylhydrolase catalyzes the conversion of a 1-monoglyceride into glycerol. Fifth, glycerol kinase catalyzes the conversion of glycerol into glycerol 3-phosphate. Sixth, glycerol-3-phosphate dehydrogenase (coloured dark green in the image), localized to the mitochondrial inner membrane, catalyzes the conversion of glycerol 3-phosphate into glycerone phosphate.

## Proteins
glycerol kinase (NHO1, Q9M8L4); acylhydrolase (DSEL, O49523); glycerol 3-phosphate transporter (?, Z0Z000); glycerol-3-phosphate dehydrogenase (SDP6, Q9SS48); diglyceride lipase (?, Z0Z000); triacylglycerol lipase (SDP1, Q9LZA6)

## Metabolites
Adenosine diphosphate; Adenosine triphosphate; Alpha-Linolenic acid; DG(18:3(6Z,9Z,12Z)/18:3(9Z,12Z,15Z)/0:0); Erucic acid; Gamma-Linolenic acid; Glycerol; Glycerol 3-phosphate; Glycerone phosphate; Hydrogen Ion; MG(0:0/18:3(9Z,12Z,15Z)/0:0); MG(18:3(9Z,12Z,15Z)/0:0/0:0); TG(18:3(6Z,9Z,12Z)/18:3(9Z,12Z,15Z)/22:1(13Z)); Water; an electron-transfer quinone; electron-transfer quinol

## Reactions and transport
1. Water + TG(18:3(6Z,9Z,12Z)/18:3(9Z,12Z,15Z)/22:1(13Z)) => Hydrogen Ion + DG(18:3(6Z,9Z,12Z)/18:3(9Z,12Z,15Z)/0:0) + Erucic acid; catalysed by triacylglycerol lipase (SDP1); EC 3.1.1.3
2. Water + DG(18:3(6Z,9Z,12Z)/18:3(9Z,12Z,15Z)/0:0) => Gamma-Linolenic acid + MG(0:0/18:3(9Z,12Z,15Z)/0:0) + Hydrogen Ion; catalysed by diglyceride lipase (?); EC 3.1.1.34/3.1.1.79
3. MG(0:0/18:3(9Z,12Z,15Z)/0:0) => MG(18:3(9Z,12Z,15Z)/0:0/0:0); spontaneous
4. Water + MG(18:3(9Z,12Z,15Z)/0:0/0:0) => Glycerol + Alpha-Linolenic acid + Hydrogen Ion; catalysed by acylhydrolase (DSEL); EC 3.1.1.23
5. Glycerol + Adenosine triphosphate <=> Adenosine diphosphate + Hydrogen Ion + Glycerol 3-phosphate; catalysed by glycerol kinase (NHO1); EC 2.7.1.30
6. Transport: Glycerol 3-phosphate [Cytosol] => Glycerol 3-phosphate [Mitochondrial Inner Membrane]; transporter: glycerol 3-phosphate transporter (?)
7. Glycerol 3-phosphate + an electron-transfer quinone => Glycerone phosphate + electron-transfer quinol; catalysed by glycerol-3-phosphate dehydrogenase (SDP6); EC 1.1.5.3

## Linked pathways
diacylglycerol and triacylglycerol biosynthesis via TG(18:3(6Z,9Z,12Z)/18:3(9Z,12Z,15Z)/22:1(13Z))

## References
PMID 22303259, PMID 21477884, PMID 14756771, PMID 12586344, PMID 11130712, PMID 27862469, PMID 11130713